One subsystem of 36809.583 (emmamglass/ProbioticsAndWomensHealth), a genome-scale metabolic model of Mycobacteroides abscessus: 9 reactions and 31 genes.
The model file names no subsystems; reactions are grouped by the subsystem or pathway that their identifiers have in BiGG, VMH, KEGG or MetaCyc, so a group may be only a fragment of its pathway.
Gene identifiers with a prefix, such as gak:X907_0578, appear to be sequence matches in KEGG and can belong to other species.

1. ATP:selenate adenylyltransferase, EC 2.7.7.4
   Selenate + ATP ⇌ PPi + Adenylylselenate  (cytosol)
   Genes: gak:X907_0578 or brc:BCCGELA001_32535 or azz:DEW08_13305 or mab:MAB_1544c or mab:MAB_1545c or bbt:BBta_6984 or mab:MAB_4182 or mab:MAB_4181 or mtea:DK419_27425 or cad:Curi_c25190 or mno:Mnod_1799 or mab:MAB_1660c or mab:MAB_1659c

2. O-phosphorylhomoserine phosphate-lyase (adding selenocysteine), EC 2.5.1.48
   O-Phosphorylhomoserine + Selenocysteine ⇌ Selenocystathionine + Phosphate  (cytosol)
   Genes: mab:MAB_1197

3. Selenocystathionine L-homocysteine-lyase (deaminating), EC 4.4.1.8
   H2O + Selenocystathionine ⇌ Selenohomocysteine + NH3 + Pyruvate  (cytosol)
   Genes: fpe:Ferpe_0257

4. Se-methyl-L-selenocysteine methaneselenol-lyase (deaminating; pyruvate-forming), EC 4.4.1.16
   H2O + Se-Methylselenocysteine ⇌ NH3 + Pyruvate + Methaneselenol  (cytosol)
   Genes: mab:MAB_3287c

5. methaneselenol:NADP+ oxidoreductase, EC 1.8.1.9
   Methylselenic acid + 2 NADPH + 3 H+ ⇌ Methaneselenol + 2 H2O + 2 NADP  (cytosol)
   Genes: nad:NCTC11293_04798 or coh:EAV92_17575 or camu:CA2015_1653 or mab:MAB_4940 or mab:MAB_2739c or sls:SLINC_3662 or mphl:MPHLCCUG_02876 or mhad:B586_16720 or mmv:MYCMA_1744

6. Selenomethionine methanethiol-lyase (deaminating), EC 4.4.1.1, 4.4.1.11
   Selenomethionine + H2O ⇌ Methaneselenol + NH3 + 2-Oxobutyrate  (cytosol)
   Genes: mab:MAB_3287c

7. 5-methyltetrahydropteroyltri-L-glutamate:L-selenohomocysteine Se-methyltransferase, EC 2.1.1.13, 2.1.1.14
   5-Methyltetrahydropteroyltri-L-glutamate + Selenohomocysteine ⇌ Tetrahydropteroyltri-L-glutamate + Selenomethionine  (cytosol)
   Genes: mab:MAB_2129 or gry:D7I44_01340 or mab:MAB_4623c or daa:AKL17_2636

8. Hydrogen selenide:NADP+ oxidoreductase, EC 1.8.1.-, 1.8.1.9
   3 NADPH + 4 H+ + Selenite ⇌ 3 H2O + 3 NADP + Selenide  (cytosol)
   Genes: nad:NCTC11293_04798 or coh:EAV92_17575 or camu:CA2015_1653 or mab:MAB_4940 or mab:MAB_2739c or sls:SLINC_3662 or mphl:MPHLCCUG_02876 or mhad:B586_16720 or mmv:MYCMA_1744

9. Selenide,Water Dikinase, EC 2.7.9.3
   H2O + ATP + Selenide ⇌ Selenophosphate + Phosphate + AMP + H+  (cytosol)
   Genes: pseb:EOK75_17320 or mbs:MRBBS_2005

Subsystem: Selenocompound metabolism